A KEGG organism pathway
Organism: Bacillus sp. Man122 (Prokaryotes > Bacteria > Bacilli > Bacillus)
Projected from a reference pathway through KEGG orthologs, so not all of it need apply to this organism.
Only part of this genome's gene assignments is listed here.

[Genes]
  polA (MAK48_14895): DNA polymerase I [K02335; EC 2.7.7.7]
  dnaE (MAK48_14965): DNA polymerase III subunit alpha [K02337; EC 2.7.7.7]
  dnaN (MAK48_00010): DNA polymerase III subunit beta [K02338; EC 2.7.7.7]
  holA (MAK48_12980): DNA polymerase III subunit delta [K02340; EC 2.7.7.7]
  holB (MAK48_00215): DNA polymerase III subunit delta' [K02341; EC 2.7.7.7]
  dnaX (MAK48_00130): DNA polymerase III subunit gamma/tau [K02343; EC 2.7.7.7]
  rnhB (MAK48_08675): ribonuclease HII [K03470; EC 3.1.26.4]

Name of this pathway: DNA replication - Bacillus sp. Man122
KEGG pathway bacm03030
Class: Genetic Information Processing > Replication and repair
